Starch and sucrose metabolism in Citrobacter youngae ATCC 29220
Subsystem of AGORA 1.03 Citrobacter youngae ATCC 29220, a genome-scale metabolic model of Citrobacter youngae ATCC 29220. It holds 23 reactions and 17 genes.

1. Amylomaltase (maltotriose), EC 2.4.1.25
   Maltose + maltotriose -> D-glucose + Maltotetraose  (cytosol)
   Genes: 500640.5.peg.359

2. beta-glucosidase (methyl-alpha-D-glucoside)
   H2O + alpha-Methyl-D-glucoside <-> D-glucose + methanol  (cytosol)
   Genes: 500640.5.peg.98

3. beta-glucosidase
   H2O + beta-Methylglucoside <-> D-glucose + methanol  (cytosol)
   Genes: 500640.5.peg.98

4. Maltose phosphorylase
   Maltose + phosphate <-> beta D-Glucose 1-phosphate + D-glucose  (cytosol)
   Genes: 500640.5.peg.1751

5. alpha,alpha-Trehalose:orthophosphate beta-D-glucosyltransferase
   phosphate + Trehalose <-> beta D-Glucose 1-phosphate + D-glucose  (cytosol)
   Genes: 500640.5.peg.1751

6. Amylomaltase (maltotetraose), EC 2.4.1.25
   Maltose + Maltotetraose -> D-glucose + maltopentaose  (cytosol)
   Genes: 500640.5.peg.359

7. Amylomaltase (maltopentaose), EC 2.4.1.25
   Maltose + maltopentaose -> D-glucose + Maltohexaose  (cytosol)
   Genes: 500640.5.peg.359

8. Amylomaltase (maltohexaose), EC 2.4.1.25
   Maltose + Maltohexaose -> D-glucose + maltoheptaose  (cytosol)
   Genes: 500640.5.peg.359

9. Maltodextrin phosphorylase (maltoheptaose), EC 2.4.1.1
   maltoheptaose + phosphate <-> D-Glucose 1-phosphate + Maltohexaose  (cytosol)
   Genes: 500640.5.peg.358

10. Glycogen phosphorylase
   Glycogen + H+ + phosphate <-> D-Glucose 1-phosphate + glycogen(n-1)  (cytosol)
   Genes: (500640.5.peg.3340 and 500640.5.peg.3341) or 500640.5.peg.352 or 500640.5.peg.358

11. Maltodextrin phosphorylase (maltopentaose), EC 2.4.1.1
   maltopentaose + phosphate <-> D-Glucose 1-phosphate + Maltotetraose  (cytosol)
   Genes: 500640.5.peg.358

12. Maltodextrin phosphorylase (maltohexaose), EC 2.4.1.1
   Maltohexaose + phosphate <-> D-Glucose 1-phosphate + maltopentaose  (cytosol)
   Genes: 500640.5.peg.358

13. Glycogen synthase ADPGlc
   ADP alpha-D-glucoside(2-) + glycogen(n-1) <-> ADP + Glycogen  (cytosol)
   Genes: 500640.5.peg.351

14. 1,4-beta-D-Glucan glucohydrolase, EC 3.2.1.21, 3.2.1.74
   cellobiose + H2O -> 2 D-glucose  (cytosol)
   Genes: 500640.5.peg.98

15. 1,4-beta-D-Glucan glucohydrolase, reversible
   cellobiose + H2O <-> 2 beta D-glucose  (cytosol)
   Genes: 500640.5.peg.2266 or 500640.5.peg.98

16. Alpha-Glucosidase, EC 3.2.1.20
   H2O + Maltose -> 2 D-glucose  (cytosol)
   Genes: 500640.5.peg.2928

17. maltose-6-phosphate hydrolase
   H2O + Maltose 6-phosphate -> D-Glucose 6-phosphate + D-glucose  (cytosol)

18. alpha,alpha-trehalose-phosphate synthase (UDP-forming), EC 2.4.1.15
   D-Glucose 6-phosphate + UDPglucose -> H+ + alpha,alpha-Trehalose 6-phosphate + UDP  (cytosol)
   Genes: 500640.5.peg.2002

19. trehalose-6-phosphate hydrolase, EC 3.2.1.122, 3.2.1.93
   H2O + alpha,alpha-Trehalose 6-phosphate -> D-Glucose 6-phosphate + D-glucose  (cytosol)
   Genes: 500640.5.peg.608

20. trehalose-phosphatase, EC 3.1.3.12
   H2O + alpha,alpha-Trehalose 6-phosphate -> phosphate + Trehalose  (cytosol)
   Genes: 500640.5.peg.2003

21. Alpha, Alpha-Trehalase, EC 3.2.1.28
   H2O + Trehalose -> 2 D-glucose  (cytosol)
   Genes: 500640.5.peg.1880 or 500640.5.peg.281

22. maltose O-acetyltransferase, EC 2.3.1.79
   Acetyl-CoA + Maltose <-> Acetyl-maltose + CoA  (cytosol)
   Genes: 500640.5.peg.2995

23. UDPglucose Pyrophosphohydrolase, EC 3.6.1.45, 3.6.1.8, 3.6.1.9
   H2O + UDPglucose -> D-Glucose 1-phosphate + 2 H+ + UMP  (cytosol)
   Genes: 500640.5.peg.3017

Genes: 500640.5.peg.359, 500640.5.peg.98, 500640.5.peg.2266, 500640.5.peg.3340, 500640.5.peg.3341, 500640.5.peg.352, 500640.5.peg.358, 500640.5.peg.351, 500640.5.peg.2928, 500640.5.peg.2995, 500640.5.peg.1751, 500640.5.peg.608, 500640.5.peg.2003, 500640.5.peg.2002, 500640.5.peg.1880, 500640.5.peg.281, 500640.5.peg.3017